Citric Acid Cycle in an organism or community that the file does not name
Subsystem of M_barkeri_model_iMG746_trimmed_nocaps (PhysiCelldFBA/pcdfba-release-runs), a genome-scale metabolic model of an organism or community that the file does not name. It holds 9 reactions and 12 genes.

- Fumarate + H2O ⇌ L-Malate in the cytoplasm. fumarase (EC 4.2.1.2), encoded by Mbar_A0425 or (Mbar_A2417 and Mbar_A2418).
- L-Malate + Nicotinamide-adenine-dinucleotide ⇌ H + Nicotinamide-adenine-dinucleotide--reduced + Oxaloacetate in the cytoplasm. malate dehydrogenase (EC 1.1.1.299, 1.1.1.37), encoded by Mbar_A1748.
- Acetyl-CoA + H2O + Oxaloacetate → Citrate + Coenzyme-A + H in the cytoplasm. citrate synthase (EC 2.3.3.1, 2.3.3.16, 2.3.3.3), encoded by Mbar_A0715.
- Citrate ⇌ H2O + cis-Aconitate in the cytoplasm. citrate hydro-lyase (cis-aconitate-forming) (EC 4.2.1.3), encoded by Mbar_A0714 or (Mbar_A0244 and Mbar_A1961).
- Isocitrate ⇌ H2O + cis-Aconitate in the cytoplasm. isocitrate hydro-lyase (cis-aconitate-forming) (EC 4.2.1.3), encoded by Mbar_A0714 or (Mbar_A0244 and Mbar_A1961).
- 2-Oxoglutarate + Coenzyme-A + 2 ferredoxin-oxidized-24Fe-4S ⇌ CO2 + 2 ferredoxin-reduced-24Fe-4S + H + Succinyl-CoA in the cytoplasm. 2 oxoglutarate synthase reversible, encoded by Mbar_A2214 and Mbar_A2215.
- Isocitrate + Nicotinamide-adenine-dinucleotide-phosphate ⇌ H + Nicotinamide-adenine-dinucleotide-phosphate--reduced + Oxalosuccinate in the cytoplasm. Isocitrate:NADP+ oxidoreductase (decarboxylating), encoded by Mbar_A0623.
- H + Oxalosuccinate → 2-Oxoglutarate + CO2 in the cytoplasm. Oxalosuccinate carboxy-lyase (2-oxoglutarate-forming), encoded by Mbar_A0623.
- CO2 + H2O + Phosphoenolpyruvate → H + Oxaloacetate + Phosphate in the cytoplasm. PEP carboxylase (EC 4.1.1.31), encoded by Mbar_A2632.